Pyruvate metabolism in Escherichia coli str. K-12 substr. MG1655
Subsystem of NGalacModel (HelgeMonsson/MasterThesis), a genome-scale metabolic model of Escherichia coli str. K-12 substr. MG1655. It holds 10 reactions and 37 genes.
The model file names no subsystems; reactions are grouped by the subsystem or pathway that their identifiers have in BiGG, VMH, KEGG or MetaCyc, so a group may be only a fragment of its pathway.

1. Acetate kinase (ACKr), EC 2.7.2.1, 2.7.2.15
   Acetate + ATP <=> Acetyl phosphate + ADP  (cytosol)
   Genes: ackA or purT or tdcD

2. Phosphotransacetylase (PTAr), EC 2.3.1.8
   Acetyl-CoA + Phosphate <=> Acetyl phosphate + CoA  (cytosol)
   Genes: pta or eutD

3. Acetyl-CoA synthetase (ACS), EC 6.2.1.1
   Acetate + ATP + CoA => Acetyl-CoA + AMP + Diphosphate  (cytosol)
   Genes: acs

4. Acetaldehyde dehydrogenase (acetylating) (ACALD), EC 1.2.1.10
   Acetaldehyde + CoA + NAD+ <=> Acetyl-CoA + H+ + NADH  (cytosol)
   Genes: mhpF or adhE

5. Pyruvate synthase (POR5)
   CoA + 2 Flavodoxin semi oxidized + Pyruvate <=> Acetyl-CoA + CO2 + 2 Flavodoxin reduced + H+  (cytosol)
   Genes: (ydbK and fldA) or (ydbK and fldB)

6. Alcohol dehydrogenase (ethanol) (ALCD2x), EC 1.1.1.1, 1.1.1.71
   Ethanol + NAD+ <=> Acetaldehyde + H+ + NADH  (cytosol)
   Genes: adhE or adhP

7. D-lactate dehydrogenase (LDH_D), EC 1.1.1.28
   D-Lactate + NAD+ <=> H+ + NADH + Pyruvate  (cytosol)
   Genes: ldhA

8. Pyruvate formate lyase (PFL), EC 2.3.1.54
   CoA + Pyruvate => Acetyl-CoA + Formate  (cytosol)
   Genes: (pflA and pflB) or (pflA and tdcE) or (pflD and pflC) or (pflA and pflB and grcA)

9. Formate-hydrogen lyase (FHL)
   Formate + H+ => CO2 + Hydrogen  (cytosol)
   Genes: (fdhF and hyfI and hyfG and hyfE and hyfB and hyfC and hyfF and hyfJ and hyfH and hyfD and hyfA) or (fdhF and hycD and hycC and hycB and hycF and hycE and hycG) Closed in the default model.

10. Oxaloacetate decarboxylase (OAADC), EC 1.1.1.38, 1.1.1.40, 4.1.1.3
   H+ + Oxaloacetate => CO2 + Pyruvate  (cytosol)
   Genes: eda

Genes: mhpF, adhE, ackA, purT, tdcD, acs, adhP, fdhF, hyfI, hyfG, hyfE, hyfB, hyfC, hyfF, hyfJ, hyfH, hyfD, hyfA, hycD, hycC, hycB, hycF, hycE, hycG, ldhA, eda, pflA, pflB, tdcE, pflD, pflC, grcA, ydbK, fldA, fldB, pta, eutD